One subsystem of AGORA2 Bacillus thuringiensis serovar pakistani str T13001, a genome-scale metabolic model of Bacillus thuringiensis serovar pakistani str T13001, version 2.01: 75 reactions and 40 genes.

- N-Acetyl-beta-D-mannosaminyl-1,4-N-acetyl-D- glucosaminyldiphosphoundecaprenol + 45 CDPglycerol <=> 45 CMP + 45 H+ + Prenol-45n teichoic acid in the cytosol. CDP-glycerol polyglycerophosphate glycerophosphotransferase, no gene assigned. MetaNetX MNXR28650.
- 45 D-alanine + 45 ATP + Prenol-45n teichoic acid => 45 AMP + 45 H2O + 45 Diphosphate + Prenol-45n teichoic acid-alanine substituted in the cytosol. D-alanine-polyphosphoribitol ligase, encoded by BTHUR0005_RS06645 and BTHUR0005_RS06640 and (BTHUR0005_RS06635 or BTHUR0005_RS13220) and BTHUR0005_RS06650. MetaNetX MNXR28649.
- Peptidoglycan polymer (n-1 subunits) + Prenol-45n teichoic acid-alanine substituted <=> glycerol teichoic acid (n=45), linked, D-ala substituted + Undecaprenyl phosphate in the cytosol. Teichoic acid D-alanine substituted export, no gene assigned. MetaNetX MNXR28654.
- UDP-N-acetyl-alpha-D-glucosamine(2-) + Undecaprenyl phosphate => UMP + Undecaprenyl diphospho N-acetyl-glucosamine in the cytosol. UDP-N-acetylglucosamine:undecaprenylphosphate N-acetylglucosamine -1-phosphate transferase (EC 2.7.8.33), encoded by BTHUR0005_RS24960. MetaNetX MNXR81467.
- H2O + 30 UDP-N-acetyl-D-galactosamine(2-) + 30 UDPglucose <=> minor teichoic acid (acetylgalactosamine glucose phosphate, n=30) + 30 UDP + 30 UMP in the cytosol. Minor teichoic acid synthesis (n=30), no gene assigned. MetaNetX MNXR84311.
- 45 UDP-N-acetyl-D-galactosamine(2-) + 45 UDP-D-glucuronate <=> 45 H+ + teichuronic acid (GlcA + GalNac, 45 repeating unit) + 45 UDP + 45 UMP in the cytosol. teichuronic acid n=45 unlinked GalNAc-GlcA repeated, encoded by unknown genes and BTHUR0005_RS07955 and BTHUR0005_RS07960 and unknown gene. MetaNetX MNXR67395.
- UDP-N-acetylmuramoyl-L-alanyl-gamma-D-glutamyl-L-lysyl-D-alanyl-D-alanine + Undecaprenyl phosphate => Undecaprenyl-diphospho-N-acetylmuramoyl-L-alanyl-gamma-D-glutamyl-L-lysyl-D-alanyl-D-alanine + UMP in the cytosol. phospho-N-acetylmuramoyl-pentapeptide-transferase (gamma-glutamate) (EC 2.7.8.13), encoded by BTHUR0005_RS18385. MetaNetX MNXR55822.
- Undecaprenyl-diphospho-N-acetylmuramoyl-L-alanyl-gamma-D-glutamyl-L-lysyl-D-alanyl-D-alanine + UDP-N-acetyl-alpha-D-glucosamine(2-) => H+ + Undecaprenyl-diphospho-N-acetylmuramoyl-(N-acetylglucosamine)-L-alanyl-gamma-D-glutamyl-L-lysyl-D-alanyl-D-alanine + UDP in the cytosol. UDP-N-acetylglucosamine-N-acetylmuramyl-(pentapeptide)pyrophosphoryl-undecaprenol N-acetylglucosamine transferase (EC 2.4.1.227), encoded by BTHUR0005_RS17615 or BTHUR0005_RS18370 or BTHUR0005_RS20355. MetaNetX MNXR55984.
- ATP + Ammonium + Undecaprenyl-diphospho-N-acetylmuramoyl-(N-acetylglucosamine)-L-alanyl-gamma-D-glutamyl-L-lysyl-D-alanyl-D-alanine => ADP + H+ + phosphate + Undecaprenyl-diphospho-N-acetylmuramoyl-(N-acetylglucosamine)-L-alanyl-D-isoglutaminyl-L-lysyl-D-alanyl-D-alanine in the cytosol. glutamine synthetase (uaaGgla) (EC 6.3.1.2), encoded by BTHUR0005_RS17295. MetaNetX MNXR83020.
- Undecaprenyl phosphate + UDP-N-acetylmuramoyl-L-alanyl-D-glutamyl-meso-2,6-diaminopimeloyl-D-alanyl-D-alanine => Undecaprenyl-diphospho-N-acetylmuramoyl-L-alanyl-D-glutamyl-meso-2,6-diaminopimeloyl-D-alanyl-D-alanine + UMP in the cytosol. phospho-N-acetylmuramoyl-pentapeptide-transferase (meso-2,6-diaminopimelate) (EC 2.7.8.13), encoded by BTHUR0005_RS18385. MetaNetX MNXR4101.
- UDP-N-acetyl-alpha-D-glucosamine(2-) + Undecaprenyl-diphospho-N-acetylmuramoyl-L-alanyl-D-glutamyl-meso-2,6-diaminopimeloyl-D-alanyl-D-alanine => H+ + Undecaprenyl-diphospho-N-acetylmuramoyl-(N-acetylglucosamine)-L-ala-D-glu-meso-2,6-diaminopimeloyl-D-ala-D-ala + UDP in the cytosol. UDP-N-acetylglucosamine-N-acetylmuramyl-(pentapeptide)pyrophosphoryl-undecaprenol N-acetylglucosamine transferase (EC 2.4.1.227), encoded by BTHUR0005_RS20355 or BTHUR0005_RS18370 or BTHUR0005_RS17615. MetaNetX MNXR55985.
- ATP + Ammonium + Undecaprenyl-diphospho-N-acetylmuramoyl-(N-acetylglucosamine)-L-ala-D-glu-meso-2,6-diaminopimeloyl-D-ala-D-ala => ADP + H+ + phosphate + Undecaprenyl-diphospho-N-acetylmuramoyl-(N-acetylglucosamine)-L-alanyl-D-glutaminyl-meso-2,6-diaminopimeloyl-D-alanyl-D-alanine in the cytosol. glutamine synthetase (uaagmda) (EC 6.3.1.2), encoded by BTHUR0005_RS17295. MetaNetX MNXR83021.
- Peptidoglycan polymer (n-1 subunits) + H+ + Undecaprenyl-diphospho-N-acetylmuramoyl-(N-acetylglucosamine)-L-ala-D-glu-meso-2,6-diaminopimeloyl-D-ala-D-ala => Peptidoglycan polymer (n subunits) + CO2 + Undecaprenyl diphosphate in the cytosol. Peptidoglycan subunit synthesis, encoded by BTHUR0005_RS10925 or BTHUR0005_RS25920 or BTHUR0005_RS06750 or BTHUR0005_RS07565 or BTHUR0005_RS05185. MetaNetX MNXR67415.
- H2O + Undecaprenyl diphosphate => H+ + phosphate + Undecaprenyl phosphate in the cytosol. undecaprenyl-diphosphatase (EC 3.6.1.27), encoded by BTHUR0005_RS12535 or BTHUR0005_RS29330 or BTHUR0005_RS01400 or BTHUR0005_RS03370 or BTHUR0005_RS06710. MetaNetX MNXR55989.
- Peptidoglycan polymer (n-1 subunits) + Prenol-45n teichoic acid-glucose substituted <=> glycerol teichoic acid (n=45), linked, glucose substituted + Undecaprenyl phosphate in the cytosol. Teichoic acid glucose substituted export, no gene assigned. MetaNetX MNXR28653.
- Peptidoglycan polymer (n-1 subunits) + Prenol-45n teichoic acid <=> glycerol teichoic acid (n=45), linked, unsubstituted + Undecaprenyl phosphate in the cytosol. Teichoic acid unsubstituted export, no gene assigned. MetaNetX MNXR28652.
- Prenol-45n teichoic acid + 45 UDPglucose <=> 45 H+ + Prenol-45n teichoic acid-glucose substituted + 45 UDP in the cytosol. Polyglycerol-phosphate alpha-glucosyltransferase, encoded by BTHUR0005_RS26145. MetaNetX MNXR80491.
- Acetyl-CoA + D-Glucosamine 1-phosphate => N-Acetyl-D-glucosamine 1-phosphate + CoA + H+ in the cytosol. glucosamine-1-phosphate N-acetyltransferase (EC 2.3.1.157), encoded by 527027.3.2910_5_4.peg. MetaNetX MNXR2417.
- ATP + Ammonium + Undecaprenyl-diphospho-N-acetylmuramoyl-(N-acetylglucosamine)-L-alanyl-D-glutamyl-L-lysyl-D-alanyl-D-alanine => ADP + H+ + phosphate + Undecaprenyl-diphospho-N-acetylmuramoyl-(N-acetylglucosamine)-L-alanyl-D-glutaminyl-L-lysyl-D-alanyl-D-alanine in the cytosol. glutamine synthetase (uaaAgld) (EC 6.3.1.2), encoded by BTHUR0005_RS17295. MetaNetX MNXR83019.
- Glycerol 3-phosphate + fa6coa,Iso-C16:0 CoA Isohexadecanoyl-CoA <=> 1-hexadecanoyl-sn-glycerol 3-phosphate + CoA in the cytosol. Hexadecanoyl(palmitoyl)-glycerol-3-phosphate O-acyltransferase, encoded by BTHUR0005_RS18070 and BTHUR0005_RS16690. MetaNetX MNXR80496.
- 1,2-Diisoheptadecanoyl-sn-glycerol + UDPglucose <=> H+ + Monoglucosyl-1,2 diisoheptadecanoylglycerol + UDP in the cytosol. isoheptadecanoyl-UDP-glucosyltransferase (monoglucosyl), encoded by BTHUR0005_RS02410. MetaNetX MNXR80528.
- Monoglucosyl-1,2 diisoheptadecanoylglycerol + UDPglucose <=> Diglucosyl-1,2 diisoheptadecanoylglycerol + H+ + UDP in the cytosol. isoheptadecanoyl-UDP-glucosyltransferase (diglucosyl), encoded by BTHUR0005_RS02410. MetaNetX MNXR80519.
- 24 CDPglycerol + Diglucosyl-1,2 diisoheptadecanoylglycerol <=> 24 CMP + 24 H+ + Isoheptadecanoyllipoteichoic acid (n=24), linked, unsubstituted in the cytosol. isoheptadecanoyl-lipoteichoic acid synthesis (n=24), linked, unsubstituted (EC 2.7.8.12), no gene assigned. MetaNetX MNXR28749.
- Isoheptadecanoyllipoteichoic acid (n=24), linked, unsubstituted + 24 UDPglucose <=> 24 H+ + Isoheptadecanoyllipoteichoic acid (n=24), linked, glucose substituted + 24 UDP in the cytosol. Isoheptadecanoyl-lipoteichoic acid synthesis n=24 linked glucose substituted, encoded by BTHUR0005_RS26145. MetaNetX MNXR80537.
- 24 D-alanine + 24 ATP + Isoheptadecanoyllipoteichoic acid (n=24), linked, unsubstituted => 24 AMP + 24 H2O + Isoheptadecanoyllipoteichoic acid (n=24), linked, D-alanine substituted + 24 Diphosphate in the cytosol. Isoheptadecanoyl-lipoteichoic acid synthesis n=24 unlinked D-alanine substituted, encoded by BTHUR0005_RS06635 or BTHUR0005_RS13220. MetaNetX MNXR28776.
- Isoheptadecanoyllipoteichoic acid (n=24), linked, unsubstituted + 24 UDP-N-acetyl-alpha-D-glucosamine(2-) <=> 24 H+ + Isoheptadecanoyllipoteichoic acid (n=24), linked, N-acetyl-D-glucosamine + 24 UDP in the cytosol. isoheptadecanoyl-lipoteichoic acid synthesis (n=24), linked, N-acetylglucosamine substituted (EC 2.7.8.-), encoded by BTHUR0005_RS24960. MetaNetX MNXR67457.
- 1,2-Diisopentadecanoyl-sn-glycerol + UDPglucose <=> H+ + Monoglucosyl-1,2 diisopentadecanoylglycerol + UDP in the cytosol. isopentadecanoyl-UDP-glucosyltransferase (monoglucosyl), encoded by BTHUR0005_RS02410. MetaNetX MNXR80531.
- Monoglucosyl-1,2 diisopentadecanoylglycerol + UDPglucose <=> Diglucosyl-1,2 diisopentadecanoylglycerol + H+ + UDP in the cytosol. isopentadecanoyl-UDP-glucosyltransferase (diglucosyl), encoded by BTHUR0005_RS02410. MetaNetX MNXR80522.
- 1,2-Diisotetradecanoyl-sn-glycerol + UDPglucose <=> H+ + Monoglucosyl-1,2 diisotetradecanoylglycerol + UDP in the cytosol. isotetradecanoyl-UDP-glucosyltransferase (monoglucosyl), encoded by BTHUR0005_RS02410. MetaNetX MNXR80530.
- Monoglucosyl-1,2 diisotetradecanoylglycerol + UDPglucose <=> Diglucosyl-1,2 diisotetradecanoylglycerol + H+ + UDP in the cytosol. isotetradecanoyl-UDP-glucosyltransferase (diglucosyl), encoded by BTHUR0005_RS02410. MetaNetX MNXR80521.
- 1,2-Diisohexadecanoyl-sn-glycerol + UDPglucose <=> H+ + Monoglucosyl-1,2 diisohexadecanoylglycerol + UDP in the cytosol. isohexadecanoyl-UDP-glucosyltransferase (monoglucosyl), encoded by BTHUR0005_RS02410. MetaNetX MNXR80533.
- Monoglucosyl-1,2 diisohexadecanoylglycerol + UDPglucose <=> Diglucosyl-1,2 diisohexadecanoylglycerol + H+ + UDP in the cytosol. isohexadecanoyl-UDP-glucosyltransferase (diglucosyl), encoded by BTHUR0005_RS02410. MetaNetX MNXR80524.
- 1,2-Diacyl-sn-glycerol (ditetradecanoyl, n-C14:0) + UDPglucose <=> H+ + Monoglucosyl-1,2 dimyristoylglycerol + UDP in the cytosol. Myristoyl-UDP-glucosyltransferase monoglucosyl, encoded by BTHUR0005_RS02410. MetaNetX MNXR80526.
- Monoglucosyl-1,2 dimyristoylglycerol + UDPglucose <=> Diglucosyl-1,2 dimyristoylglycerol + H+ + UDP in the cytosol. Myristoyl-UDP-glucosyltransferase diglucosyl, encoded by BTHUR0005_RS02410. MetaNetX MNXR80517.
- D-Glucosamine 1-phosphate <=> D-Glucosamine 6-phosphate in the cytosol. phosphoglucosamine mutase (EC 5.4.2.10), encoded by 527027.3.3834_3.peg. MetaNetX MNXR4183.
- 1,2-Diacyl-sn-glycerol (dihexadecanoyl, n-C16:0) + UDPglucose <=> H+ + Monoglucosyl-1,2 dipalmitoylglycerol + UDP in the cytosol. Palmitoyl-UDP-glucosyltransferase monoglucosyl, encoded by BTHUR0005_RS02410. MetaNetX MNXR80525.
- Monoglucosyl-1,2 dipalmitoylglycerol + UDPglucose <=> Diglucosyl-1,2 dipalmitoylglycerol + H+ + UDP in the cytosol. Palmitoyl-UDP-glucosyltransferase diglucosyl, encoded by BTHUR0005_RS02410. MetaNetX MNXR80516.
- Glycerol 3-phosphate + Stearoyl-CoA (n-C18:0CoA) => 1-octadecanoyl-sn-glycerol 3-phosphate + CoA in the cytosol. Stearoyl-glycerol-3-phosphate O-acyltransferase, encoded by BTHUR0005_RS18070 and BTHUR0005_RS16690. MetaNetX MNXR92341.
- 1,2-Diacyl-sn-glycerol (dioctadecanoyl, n-C18:0) + UDPglucose => H+ + Monoglucosyl-1,2 distearoylglycerol + UDP in the cytosol. Stearoyl-UDP-glucosyltransferase monoglucosyl, encoded by BTHUR0005_RS02410. MetaNetX MNXR94335.
- Monoglucosyl-1,2 distearoylglycerol + UDPglucose => Diglucosyl-1,2 distearoylglycerol + H+ + UDP in the cytosol. Stearoyl-UDP-glucosyltransferase diglucosyl, encoded by BTHUR0005_RS02410. MetaNetX MNXR80518.
- 24 CDPglycerol + Diglucosyl-1,2 distearoylglycerol <=> 24 CMP + 24 H+ + Stearoyllipoteichoic acid (n=24), linked, unsubstituted in the cytosol. stearoyl-lipoteichoic acid synthesis (n=24), linked, unsubstituted (EC 2.7.8.12), no gene assigned. MetaNetX MNXR28748.
- Stearoyllipoteichoic acid (n=24), linked, unsubstituted + 24 UDPglucose <=> 24 H+ + Stearoyllipoteichoic acid (n=24), linked, glucose substituted + 24 UDP in the cytosol. Stearoyl-lipoteichoic acsd synthesis n=24 linked glucose substituted, encoded by BTHUR0005_RS26145. MetaNetX MNXR80536.
- 24 D-alanine + 24 ATP + Stearoyllipoteichoic acid (n=24), linked, unsubstituted => 24 AMP + 24 H2O + 24 Diphosphate + Stearoyllipoteichoic acid (n=24), linked, D-alanine substituted in the cytosol. Stearoyl-lipoteichoic acid synthesis n=24 unlinked D-alanine substituted, encoded by BTHUR0005_RS06635 or BTHUR0005_RS13220. MetaNetX MNXR28775.
- Stearoyllipoteichoic acid (n=24), linked, unsubstituted + 24 UDP-N-acetyl-alpha-D-glucosamine(2-) <=> 24 H+ + Stearoyllipoteichoic acid (n=24), linked, N-acetyl-D-glucosamine + 24 UDP in the cytosol. stearoyl-lipoteichoic acid synthesis (n=24), linked, N-acetylglucosamine substituted (EC 2.7.8.-), encoded by BTHUR0005_RS24960. MetaNetX MNXR67456.
- Glycerol 3-phosphate + Tetradecanoyl-CoA (n-C14:0CoA) <=> 1-tetradecanoyl-sn-glycerol 3-phosphate + CoA in the cytosol. Tetradecanoyl-CoA(myristoyl)-glycerol-3-phosphate O-acyltransferase, encoded by BTHUR0005_RS18070 and BTHUR0005_RS16690. MetaNetX MNXR28660.
- dTDP-4-dehydro-6-deoxy-alpha-D-glucose(2-) => dTDP-4-dehydro-6-deoxy-L-mannose(2-) in the cytosol. DTDP-4-Dehydrorhamnose 3, 5-Epimerase (EC 5.1.3.13), encoded by BTHUR0005_RS25370 or BTHUR0005_RS05880. MetaNetX MNXR74752.
- 24 CDPglycerol + Diglucosyl-1,2 dianteisoheptadecanoylglycerol <=> Anteisoheptadecanoyllipoteichoic acid (n=24), linked, unsubstituted + 24 CMP + 24 H+ in the cytosol. anteisoheptadecanoyl-lipoteichoic acid synthesis (n=24), linked, unsubstituted (EC 2.7.8.12), no gene assigned. MetaNetX MNXR28750.
- Anteisoheptadecanoyllipoteichoic acid (n=24), linked, unsubstituted + 24 UDPglucose <=> Anteisoheptadecanoyllipoteichoic acid (n=24), linked, glucose substituted + 24 H+ + 24 UDP in the cytosol. Anteisoheptadecanoyl-lipoteichoic acid synthesis n=24 linked glucose substituted, encoded by BTHUR0005_RS26145. MetaNetX MNXR80538.
- Anteisoheptadecanoyllipoteichoic acid (n=24), linked, unsubstituted + 24 D-alanine + 24 ATP => Anteisoheptadecanoyllipoteichoic acid (n=24), linked, D-alanine substituted + 24 AMP + 24 H2O + 24 Diphosphate in the cytosol. Anteisoheptadecanoyl-lipoteichoic acid synthesis n=24 unlinked D-alanine substituted, encoded by BTHUR0005_RS13220 or BTHUR0005_RS06635. MetaNetX MNXR28777.
- Anteisoheptadecanoyllipoteichoic acid (n=24), linked, unsubstituted + 24 UDP-N-acetyl-alpha-D-glucosamine(2-) <=> Anteisoheptadecanoyllipoteichoic acid (n=24), linked, N-acetyl-D-glucosamine + 24 H+ + 24 UDP in the cytosol. anteisoheptadecanoyl-lipoteichoic acid synthesis (n=24), linked, N-acetylglucosamine substituted (EC 2.7.8.-), encoded by BTHUR0005_RS24960. MetaNetX MNXR67458.
- Myristoyllipoteichoic acid (n=24), linked, unsubstituted + 24 UDPglucose <=> 24 H+ + Myristoyllipoteichoic acid (n=24), linked, glucose substituted + 24 UDP in the cytosol. Myristoyl-lipoteichoic acid synthesis n=24 linked glucose substituted, encoded by BTHUR0005_RS26145. MetaNetX MNXR80535.
- Palmitoyllipoteichoic acid (n=24), linked, unsubstituted + 24 UDPglucose <=> 24 H+ + Palmitoyllipoteichoic acid (n=24), linked, glucose substituted + 24 UDP in the cytosol. Palmitoyl-lipoteichoic acid synthesis n=24 linked glucose substituted, encoded by BTHUR0005_RS26145. MetaNetX MNXR80534.
- Anteisopentadecanoyllipoteichoic acid (n=24), linked, unsubstituted + 24 UDPglucose <=> Anteisopentadecanoyllipoteichoic acid (n=24), linked, glucose substituted + 24 H+ + 24 UDP in the cytosol. Anteisopentadecanoyl-lipoteichoic acid synthesis n=24 linked glucose substituted, encoded by BTHUR0005_RS26145. MetaNetX MNXR80541.
- Isotetradecanoyllipoteichoic acid (n=24), linked, unsubstituted + 24 UDPglucose <=> 24 H+ + Isotetradecanoyllipoteichoic acid (n=24), linked, glucose substituted + 24 UDP in the cytosol. Isotetradecanoyl-lipoteichoic acid synthesis n=24 linked glucose substituted, encoded by BTHUR0005_RS26145. MetaNetX MNXR80539.
- Isopentadecanoyllipoteichoic acid (n=24), linked, unsubstituted + 24 UDPglucose <=> 24 H+ + Isopentadecanoyllipoteichoic acid (n=24), linked, glucose substituted + 24 UDP in the cytosol. Isopentadecanoyl-lipoteichoic acid synthesis n=24 linked glucose substituted, encoded by BTHUR0005_RS26145. MetaNetX MNXR80540.
- Isohexadecanoyllipoteichoic acid (n=24), linked, unsubstituted + 24 UDPglucose <=> 24 H+ + Isohexadecanoyllipoteichoic acid (n=24), linked, glucose substituted + 24 UDP in the cytosol. Isohexadecanoyl-lipoteichoic acid synthesis n=24 linked glucose substituted, encoded by BTHUR0005_RS26145. MetaNetX MNXR80542.
- 24 D-alanine + 24 ATP + Myristoyllipoteichoic acid (n=24), linked, unsubstituted => 24 AMP + 24 H2O + Myristoyllipoteichoic acid (n=24), linked, D-alanine substituted + 24 Diphosphate in the cytosol. Myristoyl-lipoteichoic acid synthesis n=24 unlinked D-alanine substituted, encoded by BTHUR0005_RS13220 or BTHUR0005_RS06635. MetaNetX MNXR94336.
- 24 D-alanine + 24 ATP + Palmitoyllipoteichoic acid (n=24), linked, unsubstituted => 24 AMP + 24 H2O + Palmitoyllipoteichoic acid (n=24), linked, D-alanine substituted + 24 Diphosphate in the cytosol. Palmitoyl-lipoteichoic acid synthesis n=24 unlinked D-alanine substituted, encoded by BTHUR0005_RS13220 or BTHUR0005_RS06635. MetaNetX MNXR28773.
- Anteisopentadecanoyllipoteichoic acid (n=24), linked, unsubstituted + 24 D-alanine + 24 ATP => Anteisopentadecanoyllipoteichoic acid (n=24), linked, D-alanine substituted + 24 AMP + 24 H2O + 24 Diphosphate in the cytosol. Anteisopentadecanoyl-lipoteichoic acid synthesis n=24 unlinked D-alanine substituted, encoded by BTHUR0005_RS13220 or BTHUR0005_RS06635. MetaNetX MNXR80543.
- 24 D-alanine + 24 ATP + Isotetradecanoyllipoteichoic acid (n=24), linked, unsubstituted => 24 AMP + 24 H2O + Isotetradecanoyllipoteichoic acid (n=24), linked, D-alanine substituted + 24 Diphosphate in the cytosol. Isotetradecanoyl-lipoteichoic acid synthesis n=24 unlinked D-alanine substituted, encoded by BTHUR0005_RS13220 or BTHUR0005_RS06635. MetaNetX MNXR28778.
- 24 D-alanine + 24 ATP + Isopentadecanoyllipoteichoic acid (n=24), linked, unsubstituted => 24 AMP + 24 H2O + Isopentadecanoyllipoteichoic acid (n=24), linked, D-alanine substituted + 24 Diphosphate in the cytosol. Isopentadecanoyl-lipoteichoic acid synthesis n=24 unlinked D-alanine substituted, encoded by BTHUR0005_RS06635 or BTHUR0005_RS13220. MetaNetX MNXR28779.
- 24 D-alanine + 24 ATP + Isohexadecanoyllipoteichoic acid (n=24), linked, unsubstituted => 24 AMP + 24 H2O + Isohexadecanoyllipoteichoic acid (n=24), linked, D-alanine substituted + 24 Diphosphate in the cytosol. Isohexadecanoyl-lipoteichoic acid synthesis n=24 unlinked D-alanine substituted, encoded by BTHUR0005_RS13220 or BTHUR0005_RS06635. MetaNetX MNXR28781.
- Myristoyllipoteichoic acid (n=24), linked, unsubstituted + 24 UDP-N-acetyl-alpha-D-glucosamine(2-) <=> 24 H+ + Myristoyllipoteichoic acid (n=24), linked, N-acetyl-D-glucosamine + 24 UDP in the cytosol. myristoyl-lipoteichoic acid synthesis (n=24), linked, N-acetylglucosamine substituted (EC 2.7.8.-), encoded by BTHUR0005_RS24960. MetaNetX MNXR67455.
- Palmitoyllipoteichoic acid (n=24), linked, unsubstituted + 24 UDP-N-acetyl-alpha-D-glucosamine(2-) <=> 24 H+ + Palmitoyllipoteichoic acid (n=24), linked, N-acetyl-D-glucosamine + 24 UDP in the cytosol. palmitoyl-lipoteichoic acid synthesis (n=24), linked, N-acetylglucosamine substituted (EC 2.7.8.-), encoded by BTHUR0005_RS24960. MetaNetX MNXR67454.
- Anteisopentadecanoyllipoteichoic acid (n=24), linked, unsubstituted + 24 UDP-N-acetyl-alpha-D-glucosamine(2-) <=> Anteisopentadecanoyllipoteichoic acid (n=24), linked, N-acetyl-D-glucosamine + 24 H+ + 24 UDP in the cytosol. anteisopentadecanoyl-lipoteichoic acid synthesis (n=24), linked, N-acetylglucosamine substituted (EC 2.7.8.-), encoded by BTHUR0005_RS24960. MetaNetX MNXR67461.
- Isotetradecanoyllipoteichoic acid (n=24), linked, unsubstituted + 24 UDP-N-acetyl-alpha-D-glucosamine(2-) <=> 24 H+ + Isotetradecanoyllipoteichoic acid (n=24), linked, N-acetyl-D-glucosamine + 24 UDP in the cytosol. isotetradecanoyl-lipoteichoic acid synthesis (n=24), linked, N-acetylglucosamine substituted (EC 2.7.8.-), encoded by BTHUR0005_RS24960. MetaNetX MNXR67459.
- Isopentadecanoyllipoteichoic acid (n=24), linked, unsubstituted + 24 UDP-N-acetyl-alpha-D-glucosamine(2-) <=> 24 H+ + Isopentadecanoyllipoteichoic acid (n=24), linked, N-acetyl-D-glucosamine + 24 UDP in the cytosol. isopentadecanoyl-lipoteichoic acid synthesis (n=24), linked, N-acetylglucosamine substituted (EC 2.7.8.-), encoded by BTHUR0005_RS24960. MetaNetX MNXR67460.
- Isohexadecanoyllipoteichoic acid (n=24), linked, unsubstituted + 24 UDP-N-acetyl-alpha-D-glucosamine(2-) <=> 24 H+ + Isohexadecanoyllipoteichoic acid (n=24), linked, N-acetyl-D-glucosamine + 24 UDP in the cytosol. isohexadecanoyl-lipoteichoic acid synthesis (n=24), linked, N-acetylglucosamine substituted (EC 2.7.8.-), encoded by BTHUR0005_RS24960. MetaNetX MNXR67462.
- H+ + NADPH + UDP-N-acetyl-3-O-(1-carboxyvinyl)-D-glucosamine => NADP+ + UDP-N-acetylmuramate in the cytosol. UDP-N-acetylenolpyruvoylglucosamine reductase (EC 1.1.1.158), encoded by BTHUR0005_RS08010 or BTHUR0005_RS18365 or BTHUR0005_RS24370. MetaNetX MNXR55988.
- L-alanine + ATP + UDP-N-acetylmuramate => ADP + H+ + phosphate + UDP-N-acetylmuramoyl-L-alanine in the cytosol. UDP-N-acetylmuramoyl-L-alanine synthetase (EC 6.3.2.8), encoded by BTHUR0005_RS22440. MetaNetX MNXR55986.
- ATP + D-Glutamate + UDP-N-acetylmuramoyl-L-alanine => ADP + H+ + phosphate + UDP-N-acetylmuramoyl-L-alanyl-D-glutamate in the cytosol. UDP-N-acetylmuramoyl-L-alanyl-D-glutamate synthetase (EC 6.3.2.9), encoded by BTHUR0005_RS18380. MetaNetX MNXR5205.
- meso-2,6-Diaminoheptanedioate + ATP + UDP-N-acetylmuramoyl-L-alanyl-D-glutamate => ADP + H+ + phosphate + UDP-N-acetylmuramoyl-L-alanyl-D-gamma-glutamyl-meso-2,6-diaminopimelate in the cytosol. UDP-N-acetylmuramoyl-L-alanyl-D-glutamyl-meso-2,6-diaminopimelate synthetase (EC 6.3.2.13), encoded by BTHUR0005_RS18390. MetaNetX MNXR5186.
- D-Alanyl-D-alanine + ATP + UDP-N-acetylmuramoyl-L-alanyl-D-gamma-glutamyl-meso-2,6-diaminopimelate => ADP + H+ + phosphate + UDP-N-acetylmuramoyl-L-alanyl-D-glutamyl-meso-2,6-diaminopimeloyl-D-alanyl-D-alanine in the cytosol. UDP-N-acetylmuramoyl-L-alanyl-D-glutamyl-meso-2,6-diaminopimeloyl-D-alanyl-D-alanine synthetase (EC 6.3.2.15), no gene assigned. MetaNetX MNXR5251.
- Farnesyl diphosphate + 8 Isopentenyl diphosphate => 8 Diphosphate + Undecaprenyl diphosphate in the cytosol. Undecaprenyl diphosphate synthase (EC 2.5.1.31), encoded by BTHUR0005_RS17920. MetaNetX MNXR55990.
- 2-Octaprenyl-6-methoxy-1,4-benzoquinone + S-Adenosyl-L-methionine => 2-Octaprenyl-3-methyl-6-methoxy-1,4-benzoquinone + S-Adenosyl-L-homocysteine + H+ in the cytosol. URFGTT (EC 2.1.1.-), encoded by 527027.3.4769_13.peg or 527027.3.5457_13.peg. MetaNetX MNXR56039.

Subsystem: Cell wall biosynthesis